One subsystem of BR_RA_Cellulose (itsamit/BovineGut), a genome-scale metabolic model of an organism or community that the file does not name: 5 reactions and 12 genes.
The model file names no subsystems; reactions are grouped by the subsystem or pathway that their identifiers have in BiGG, VMH, KEGG or MetaCyc, so a group may be only a fragment of its pathway.

1. Acetoin racemase, EC 5.1.2.4
   ACTN <-> (S)-Acetoin  (c0br)
   Genes: fig|6666666.1104739.peg.274

2. Acetoacetate:CoA ligase (AMP-forming), EC 6.2.1.16
   Acetoacetate + ATP + CoA -> Acetoacetyl-CoA + PPi + AMP + H+  (c0br)
   Genes: unknown gene and (fig|6666666.1104739.peg.196 or fig|6666666.1104739.peg.255 or fig|6666666.1104739.peg.1430 or fig|6666666.1104739.peg.260 or fig|6666666.1104739.peg.88)

3. Acetoin racemase, EC 5.1.2.4
   ACTN <-> (S)-Acetoin  (c0ra)
   Genes: fig|6666666.1104744.peg.3192

4. rxn02527, EC 1.1.1.-
   Butanal + NADH + H+ <-> n-Butanol + NAD  (c0ra)
   Genes: unknown gene and (fig|6666666.1104744.peg.1762)

5. Acetoacetate:CoA ligase (AMP-forming), EC 6.2.1.16
   Acetoacetate + ATP + CoA -> PPi + AMP + H+ + Acetoacetyl-CoA  (c0ra)
   Genes: unknown gene and (fig|6666666.1104744.peg.1270 or fig|6666666.1104744.peg.1131 or fig|6666666.1104744.peg.945 or fig|6666666.1104744.peg.3146)

Genes: fig|6666666.1104739.peg.274, fig|6666666.1104739.peg.196, fig|6666666.1104739.peg.255, fig|6666666.1104739.peg.1430, fig|6666666.1104739.peg.260, fig|6666666.1104739.peg.88, fig|6666666.1104744.peg.3192, fig|6666666.1104744.peg.1762, fig|6666666.1104744.peg.1270, fig|6666666.1104744.peg.1131, fig|6666666.1104744.peg.945, fig|6666666.1104744.peg.3146

Subsystem: Butanoate metabolism